Steroid degradation in Shewanella frigidimarina (strain NCIMB 400)
Subsystem of Path2Models BMID000000140549, a genome-scale metabolic model of Shewanella frigidimarina (strain NCIMB 400). It holds 10 reactions and 1 gene.
The model assigns no subsystems; reactions are grouped by the KEGG pathway of their KEGG reaction, so a group may be only a fragment of its pathway. Arrows are two-way because the pipeline did not curate directions.

- 5alpha-androstane-3,17-dione + an oxidized electron acceptor <=> androstenedione + AH2 in the intracellular. 3-Oxo-5alpha-steroid:(acceptor) delta4-oxidoreductase (EC 1.3.99.5), no gene assigned.
- androstenedione + an oxidized electron acceptor <=> AH2 + androsta-1,4-diene-3,17-dione in the intracellular. androstenedione:acceptor Delta1-oxidoreductase (EC 1.3.99.4), no gene assigned.
- H2O + 9alpha-hydroxyandrosta-1,4-diene-3,17-dione + NAD(+) <=> H(+) + NADH(2-) + androsta-1,4-diene-3,17-dione + dioxygen in the intracellular. androsta-1,4-diene-3,17-dione,NADH:oxygen oxidoreductase (9alpha-hydroxylating) (EC 1.14.13.142), no gene assigned.
- H(+) + NADH(2-) + 5-androstene-3,17-dione <=> dehydroepiandrosterone + NAD(+) in the intracellular. dehydroepiandrosterone:NAD+ oxidoreductase (EC 1.1.1.145, 1.1.1.51), encoded by MetaCyc_GIXS_1420_MONOMER.
- H2O + 3-oxocholest-4-en-26-ol + NAD(+) <=> H(+) + NADH(2-) + dioxygen + cholest-4-en-3-one in the intracellular. cholest-4-en-3-one,NADH:oxygen oxidoreductase (26-hydroxylating) (EC 1.14.13.141), no gene assigned.
- H(+) + 3-Hydroxy-5,9,17-trioxo-4,5:9,10-disecoandrosta-1(10),2-dien-4-oate <=> 3,4-dihydroxy-9,10-secoandrosta-1,3,5(10)-triene-9,17-dione + dioxygen in the intracellular. 3,4-Dihydroxy-9,10-secoandrosta-1,3,5(10)-triene-9,17-dione:oxygen 4,5-oxidoreductase (decyclizing) (EC 1.13.11.25), no gene assigned.
- H(+) + H2O + 3,4-dihydroxy-9,10-secoandrosta-1,3,5(10)-triene-9,17-dione + flavin mononucleotide <=> FMNH2 + dioxygen + 3-hydroxy-9,10-secoandrosta-1,3,5(10)-triene-9,17-dione in the intracellular. 3-hydroxy-9,10-secoandrosta-1,3,5(10)-triene-9,17-dione,FMNH2:oxygen oxidoreductase (EC 1.14.14.12), no gene assigned.
- 3-hydroxy-9,10-secoandrosta-1,3,5(10)-triene-9,17-dione <=> 9alpha-hydroxyandrosta-1,4-diene-3,17-dione in the intracellular. R09885, no gene assigned.
- H(+) + androstenedione + NADPH <=> testosterone + NADP(+) in the intracellular. Testosterone:NADP+ 17-oxidoreductase (EC 1.1.1.239, 1.1.1.51, 1.1.1.62, 1.1.1.63, 1.1.1.64), encoded by MetaCyc_GIXS_1420_MONOMER.
- H2O + 3-Hydroxy-5,9,17-trioxo-4,5:9,10-disecoandrosta-1(10),2-dien-4-oate <=> H(+) + 2-Hydroxy-cis-hex-2,4-dienoate + 9,17-dioxo-1,2,3,4,10,19-hexanorandrostan-5-oate in the intracellular. 4,5:9,10-diseco-3-hydroxy-5,9,17-trioxoandrosta-1(10),2-diene-4-oate hydrolase ( (2Z,4Z)-2-hydroxyhexa-2,4-dienoate-forming) (EC 3.7.1.17), no gene assigned.